Carbon metabolism - Corynebacterium pseudotuberculosis Cp162
KEGG pathway cou01200
Organism: Corynebacterium pseudotuberculosis Cp162 (Prokaryotes > Bacteria > Actinomycetota > Corynebacterium)
The steps and any description are KEGG's general ones. This genome's genes are matched to them by orthology.
Class: Pathway map

[Pentose phosphate pathway (Pentose phosphate cycle) (module M00004, complete in this genome)]
1) beta-D-Glucose 6-phosphate => D-Glucono-1,5-lactone 6-phosphate. beta-D-Glucose 6-phosphate + NADP+ <=> D-Glucono-1,5-lactone 6-phosphate + NADPH + H+ (R02736, EC 1.1.1.363, 1.1.1.49). Catalysed by glucose-6-phosphate 1-dehydrogenase: CP162_05580. Alternatively: beta-D-Glucose 6-phosphate + NAD+ <=> D-Glucono-1,5-lactone 6-phosphate + NADH + H+ (R10907, EC 1.1.1.363). Catalysed by glucose-6-phosphate 1-dehydrogenase: CP162_05580.
2) D-Glucono-1,5-lactone 6-phosphate => 6-Phospho-D-gluconate. D-Glucono-1,5-lactone 6-phosphate + H2O <=> 6-Phospho-D-gluconate (R02035, EC 3.1.1.31). Catalysed by 6-phosphogluconolactonase: pgl (CP162_05570).
3) 6-Phospho-D-gluconate => D-Ribulose 5-phosphate. 6-Phospho-D-gluconate + NADP+ <=> D-Ribulose 5-phosphate + CO2 + NADPH + H+ (R01528, EC 1.1.1.44). Catalysed by 6-phosphogluconate dehydrogenase: gndA (CP162_06050). Alternatively: 6-Phospho-D-gluconate + NAD+ <=> D-Ribulose 5-phosphate + CO2 + NADH + H+ (R10221, EC 1.1.1.343). Catalysed by 6-phosphogluconate dehydrogenase: gndA.
4) D-Ribulose 5-phosphate <=> D-Xylulose 5-phosphate (R01529, EC 5.1.3.1). Catalysed by ribulose-phosphate 3-epimerase: rpe (CP162_05495).
5) From the product of step 3: D-Ribulose 5-phosphate <=> D-Ribose 5-phosphate. D-Ribose 5-phosphate <=> D-Ribulose 5-phosphate (R01056, EC 5.3.1.6). Catalysed by ribose 5-phosphate isomerase B: CP162_08190.
6) D-Ribose 5-phosphate + D-Xylulose 5-phosphate <=> Sedoheptulose 7-phosphate + D-Glyceraldehyde 3-phosphate. Sedoheptulose 7-phosphate + D-Glyceraldehyde 3-phosphate <=> D-Ribose 5-phosphate + D-Xylulose 5-phosphate (R01641, EC 2.2.1.1). Catalysed by transketolase: CP162_05590.
7) Sedoheptulose 7-phosphate + D-Glyceraldehyde 3-phosphate <=> D-Erythrose 4-phosphate + D-Fructose 6-phosphate (R08575, EC 2.2.1.2). Catalysed by transaldolase: tal (CP162_05585).
8) D-Erythrose 4-phosphate + D-Xylulose 5-phosphate <=> D-Fructose 6-phosphate + D-Glyceraldehyde 3-phosphate. D-Fructose 6-phosphate + D-Glyceraldehyde 3-phosphate <=> D-Erythrose 4-phosphate + D-Xylulose 5-phosphate (R01067, EC 2.2.1.1). Catalysed by transketolase: CP162_05590.
9) D-Fructose 6-phosphate <=> alpha-D-Glucose 6-phosphate. alpha-D-Glucose 6-phosphate <=> D-Fructose 6-phosphate (R13199, EC 5.3.1.9). Catalysed by glucose-6-phosphate isomerase: CP162_03270.
10) alpha-D-Glucose 6-phosphate <=> beta-D-Glucose 6-phosphate (R02739, EC 5.3.1.9). Catalysed by glucose-6-phosphate isomerase: CP162_03270.

[Glycolysis (Embden-Meyerhof pathway), glucose => pyruvate (module M00001, complete in this genome)]
1) alpha-D-Glucose => alpha-D-Glucose 6-phosphate. ATP + alpha-D-Glucose <=> ADP + alpha-D-Glucose 6-phosphate (R01786, EC 2.7.1.2). Catalysed by glucokinase: CP162_03980, CP162_10620. Alternatively: Polyphosphate + alpha-D-Glucose <=> Polyphosphate + alpha-D-Glucose 6-phosphate (R02189, EC 2.7.1.63). Catalysed by polyphosphate glucokinase: CP162_05030.
2) alpha-D-Glucose 6-phosphate <=> D-Fructose 6-phosphate. Reaction R13199 (CP162_03270), as in step 9 of module M00004.
3) D-Fructose 6-phosphate => D-Fructose 1,6-bisphosphate. ATP + D-Fructose 6-phosphate <=> ADP + D-Fructose 1,6-bisphosphate (R00756, EC 2.7.1.11). Catalysed by ATP-dependent phosphofructokinase / diphosphate-dependent phosphofructokinase: CP162_06695.
4) D-Fructose 1,6-bisphosphate <=> Glycerone phosphate + D-Glyceraldehyde 3-phosphate (R01068, EC 4.1.2.13). Catalysed by fructose-bisphosphate aldolase, class II: fbaA (CP162_09625).
5) Glycerone phosphate <=> D-Glyceraldehyde 3-phosphate. D-Glyceraldehyde 3-phosphate <=> Glycerone phosphate (R01015, EC 5.3.1.1). Catalysed by triosephosphate isomerase (TIM): CP162_05555.
6) D-Glyceraldehyde 3-phosphate <=> 3-Phospho-D-glyceroyl phosphate. D-Glyceraldehyde 3-phosphate + Orthophosphate + NAD+ <=> 3-Phospho-D-glyceroyl phosphate + NADH + H+ (R01061, EC 1.2.1.12). Catalysed by glyceraldehyde 3-phosphate dehydrogenase (phosphorylating): CP162_03540, gap (CP162_05545).
7) 3-Phospho-D-glyceroyl phosphate <=> 3-Phospho-D-glycerate. ATP + 3-Phospho-D-glycerate <=> ADP + 3-Phospho-D-glyceroyl phosphate (R01512, EC 2.7.2.3). Catalysed by phosphoglycerate kinase: pgk (CP162_05550).
8) 3-Phospho-D-glycerate <=> 2-Phospho-D-glycerate. 2-Phospho-D-glycerate <=> 3-Phospho-D-glycerate (R01518, EC 5.4.2.11). Catalysed by 2,3-bisphosphoglycerate-dependent phosphoglycerate mutase: CP162_01420.
9) 2-Phospho-D-glycerate <=> Phosphoenolpyruvate. 2-Phospho-D-glycerate <=> Phosphoenolpyruvate + H2O (R00658, EC 4.2.1.11). Catalysed by enolase 1/2/3: CP162_03640.
10) Phosphoenolpyruvate => Pyruvate. ATP + Pyruvate <=> ADP + Phosphoenolpyruvate (R00200, EC 2.7.1.40). Catalysed by pyruvate kinase: pyk (CP162_04315).

[Citrate cycle (TCA cycle, Krebs cycle) (module M00009, complete in this genome)]
1) Acetyl-CoA + Oxaloacetate <=> Citrate. Citrate + CoA <=> Acetyl-CoA + H2O + Oxaloacetate (R00351, EC 2.3.3.1). Catalysed by citrate synthase: CP162_03070.
2) Citrate => Isocitrate. Citrate <=> cis-Aconitate + H2O (R01325, EC 4.2.1.3). Catalysed by aconitate hydratase: acnA (CP162_05695). Then: Isocitrate <=> cis-Aconitate + H2O (R01900, EC 4.2.1.3). Catalysed by aconitate hydratase: acnA. Alternatively: Citrate <=> Isocitrate (R01324, EC 4.2.1.3). Catalysed by aconitate hydratase: acnA.
3) Isocitrate => 2-Oxoglutarate. Isocitrate + NADP+ <=> Oxalosuccinate + NADPH + H+ (R01899, EC 1.1.1.42). Catalysed by isocitrate dehydrogenase: CP162_02505. Then: Oxalosuccinate <=> 2-Oxoglutarate + CO2 (R00268, EC 1.1.1.42). Catalysed by isocitrate dehydrogenase: CP162_02505. Alternatively: Isocitrate + NADP+ <=> 2-Oxoglutarate + CO2 + NADPH + H+ (R00267, EC 1.1.1.42). Catalysed by isocitrate dehydrogenase: CP162_02505.
4) 2-Oxoglutarate + Enzyme N6-(lipoyl)lysine => [Dihydrolipoyllysine-residue succinyltransferase] S-succinyldihydrolipoyllysine. 2-Oxoglutarate + Thiamin diphosphate <=> 3-Carboxy-1-hydroxypropyl-ThPP + CO2 (R00621, EC 1.2.4.2). Catalysed by multifunctional 2-oxoglutarate metabolism enzyme: CP162_07105. Then: 3-Carboxy-1-hydroxypropyl-ThPP + Enzyme N6-(lipoyl)lysine <=> [Dihydrolipoyllysine-residue succinyltransferase] S-succinyldihydrolipoyllysine + Thiamin diphosphate (R03316, EC 1.2.4.2). Catalysed by multifunctional 2-oxoglutarate metabolism enzyme: CP162_07105. Alternatively: 2-Oxoglutarate + Enzyme N6-(lipoyl)lysine <=> [Dihydrolipoyllysine-residue succinyltransferase] S-succinyldihydrolipoyllysine + CO2 (R01700, EC 1.2.4.2). Catalysed by multifunctional 2-oxoglutarate metabolism enzyme: CP162_07105.
5) [Dihydrolipoyllysine-residue succinyltransferase] S-succinyldihydrolipoyllysine => Succinyl-CoA + Enzyme N6-(dihydrolipoyl)lysine. Succinyl-CoA + Enzyme N6-(dihydrolipoyl)lysine <=> CoA + [Dihydrolipoyllysine-residue succinyltransferase] S-succinyldihydrolipoyllysine (R02570, EC 2.3.1.61). Catalysed by multifunctional 2-oxoglutarate metabolism enzyme: CP162_07105.
6) Enzyme N6-(dihydrolipoyl)lysine => Enzyme N6-(lipoyl)lysine. Enzyme N6-(dihydrolipoyl)lysine + NAD+ <=> Enzyme N6-(lipoyl)lysine + NADH + H+ (R07618, EC 1.8.1.4). Catalysed by dihydrolipoyl dehydrogenase: lpdA (CP162_01330).
7) Succinyl-CoA <=> Succinate. Succinyl-CoA + Acetate <=> Acetyl-CoA + Succinate (R10343, EC 2.8.3.18). Catalysed by succinyl-CoA:acetate CoA-transferase: CP162_08845.
8) Succinate <=> Fumarate. Quinone + Succinate <=> Hydroquinone + Fumarate (R02164, EC 1.3.5.1). Catalysed by succinate dehydrogenase flavoprotein subunit: sdhA (CP162_01345); succinate dehydrogenase iron-sulfur subunit: CP162_01350; succinate dehydrogenase cytochrome b subunit: CP162_01340.
9) Fumarate <=> (S)-Malate. (S)-Malate <=> Fumarate + H2O (R01082, EC 4.2.1.2). Catalysed by fumarate hydratase, class II: CP162_03760.
10) (S)-Malate => Oxaloacetate. (S)-Malate + NAD+ <=> Oxaloacetate + NADH + H+ (R00342, EC 1.1.1.37). Catalysed by malate dehydrogenase: CP162_08130. Alternatively: (S)-Malate + Quinone <=> Oxaloacetate + Hydroquinone (R00361, EC 1.1.5.4). Catalysed by malate dehydrogenase (quinone): mqo (CP162_04600).

[Glycine cleavage system (module M00621, complete in this genome)]
1) Glycine + Lipoylprotein <=> [Protein]-S8-aminomethyldihydrolipoyllysine + CO2 (R03425, EC 1.4.4.2). Catalysed by glycine cleavage system P protein (glycine dehydrogenase): gcvP (CP162_03880).
2) [Protein]-S8-aminomethyldihydrolipoyllysine + Tetrahydrofolate <=> Dihydrolipoylprotein + 5,10-Methylenetetrahydrofolate + Ammonia (R04125, EC 2.1.2.10). Catalysed by glycine cleavage system T protein (aminomethyltransferase): gcvT (CP162_03875).
3) Dihydrolipoylprotein => Lipoylprotein. Dihydrolipoylprotein + NAD+ <=> Lipoylprotein + NADH + H+ (R03815, EC 1.8.1.4). Catalysed by dihydrolipoyl dehydrogenase: lpdA.
4) From the substrate of step 2: Glycine + Tetrahydrofolate => Ammonia + 5,10-Methylenetetrahydrofolate. Glycine + Tetrahydrofolate + NAD+ <=> 5,10-Methylenetetrahydrofolate + Ammonia + CO2 + NADH + H+ (R01221, EC 1.4.1.27). Catalysed by glycine cleavage system P protein (glycine dehydrogenase): gcvP; dihydrolipoyl dehydrogenase: lpdA; glycine cleavage system T protein (aminomethyltransferase): gcvT; glycine cleavage system H protein: gcvH (CP162_03870).

[Serine biosynthesis, glycerate-3P => serine (module M00020, complete in this genome)]
1) 3-Phospho-D-glycerate => 3-Phosphonooxypyruvate. 3-Phospho-D-glycerate + NAD+ <=> 3-Phosphonooxypyruvate + NADH + H+ (R01513, EC 1.1.1.95). Catalysed by D-3-phosphoglycerate dehydrogenase / 2-oxoglutarate reductase: CP162_06615.
2) 3-Phosphonooxypyruvate => O-Phospho-L-serine. O-Phospho-L-serine + 2-Oxoglutarate <=> 3-Phosphonooxypyruvate + L-Glutamate (R04173, EC 2.6.1.52). Catalysed by phosphoserine aminotransferase: serC (CP162_03065).
3) O-Phospho-L-serine => L-Serine. O-Phospho-L-serine + H2O <=> L-Serine + Orthophosphate (R00582, EC 3.1.3.3). Catalysed by phosphoserine phosphatase: serB (CP162_08500).

[Propanoyl-CoA metabolism, propanoyl-CoA => succinyl-CoA (module M00741, complete in this genome)]
1) Propanoyl-CoA => (S)-Methylmalonyl-CoA. ATP + Propanoyl-CoA + HCO3- <=> ADP + Orthophosphate + (S)-Methylmalonyl-CoA (R01859, EC 6.4.1.3). Catalysed by acetyl-CoA/propionyl-CoA/long-chain acyl-CoA carboxylase, biotin carboxylase, biotin carboxyl carrier protein: CP162_02605; propionyl-CoA/long-chain acyl-CoA carboxylase carboxyl transferase subunit: CP162_02650, CP162_02655; acyl-CoA carboxylase epsilon subunit: CP162_02645.
2) (S)-Methylmalonyl-CoA => (R)-Methylmalonyl-CoA. (R)-Methylmalonyl-CoA <=> (S)-Methylmalonyl-CoA (R02765, EC 5.1.99.1). Catalysed by methylmalonyl-CoA/ethylmalonyl-CoA epimerase: mce (CP162_06820).
3) (R)-Methylmalonyl-CoA <=> Succinyl-CoA (R00833, EC 5.4.99.2). Catalysed by methylmalonyl-CoA mutase: CP162_05745, scpA (CP162_05750).

[Cysteine biosynthesis, serine => cysteine (module M00021, complete in this genome)]
1) L-Serine => O-Acetyl-L-serine. L-Serine + Acetyl-CoA <=> O-Acetyl-L-serine + CoA (R00586, EC 2.3.1.30). Catalysed by serine O-acetyltransferase: cysE (CP162_08785).
2) O-Acetyl-L-serine + Hydrogen sulfide => L-Cysteine. O-Acetyl-L-serine + Hydrogen sulfide <=> L-Cysteine + Acetate (R00897, EC 2.5.1.47). Catalysed by cysteine synthase: cysK (CP162_08780).

[Phosphate acetyltransferase-acetate kinase pathway, acetyl-CoA => acetate (module M00579, complete in this genome)]
1) Acetyl-CoA <=> Acetyl phosphate. Acetyl-CoA + Orthophosphate <=> CoA + Acetyl phosphate (R00230, EC 2.3.1.8). Catalysed by phosphate acetyltransferase: CP162_09485.
2) Acetyl phosphate <=> Acetate. ATP + Acetate <=> ADP + Acetyl phosphate (R00315, EC 2.7.2.1). Catalysed by acetate kinase: CP162_09480.

[Reductive pentose phosphate cycle (Calvin cycle) (module M00165, partly present)]
1) CO2 + D-Ribulose 1,5-bisphosphate => 3-Phospho-D-glycerate. Reaction R00024. No gene is listed for this step.
2) 3-Phospho-D-glycerate <=> 3-Phospho-D-glyceroyl phosphate. Reaction R01512 (pgk), as in step 7 of module M00001.
3) 3-Phospho-D-glyceroyl phosphate <=> D-Glyceraldehyde 3-phosphate. Reaction R01061 (CP162_03540, gap), as in step 6 of module M00001.
4) D-Glyceraldehyde 3-phosphate <=> Glycerone phosphate. Reaction R01015 (CP162_05555), as in step 5 of module M00001.
5) D-Glyceraldehyde 3-phosphate + Glycerone phosphate <=> D-Fructose 1,6-bisphosphate. Reaction R01068 (fbaA), as in step 4 of module M00001.
6) D-Fructose 1,6-bisphosphate => D-Fructose 6-phosphate. D-Fructose 1,6-bisphosphate + H2O <=> D-Fructose 6-phosphate + Orthophosphate (R00762, EC 3.1.3.11). Catalysed by fructose-1,6-bisphosphatase II: glpX (CP162_03765).
7) D-Fructose 6-phosphate + D-Glyceraldehyde 3-phosphate <=> D-Erythrose 4-phosphate + D-Xylulose 5-phosphate. Reaction R01067 (CP162_05590), as in step 8 of module M00004.
8) D-Erythrose 4-phosphate + Glycerone phosphate => Sedoheptulose 1,7-bisphosphate. Sedoheptulose 1,7-bisphosphate <=> Glycerone phosphate + D-Erythrose 4-phosphate (R01829, EC 4.1.2.13). Catalysed by fructose-bisphosphate aldolase, class II: fbaA.
9) From the product of step 7: D-Erythrose 4-phosphate + D-Fructose 6-phosphate <=> Sedoheptulose 7-phosphate + D-Glyceraldehyde 3-phosphate. Reaction R08575 (tal), as in step 7 of module M00004.
10) From the product of step 8: Sedoheptulose 1,7-bisphosphate => Sedoheptulose 7-phosphate. Reaction R01845. No gene is listed for this step.
11) Sedoheptulose 7-phosphate + D-Glyceraldehyde 3-phosphate <=> D-Ribose 5-phosphate + D-Xylulose 5-phosphate. Reaction R01641 (CP162_05590), as in step 6 of module M00004.
12) D-Ribose 5-phosphate <=> D-Ribulose 5-phosphate. Reaction R01056 (CP162_08190), as in step 5 of module M00004.
13) From the product of step 11: D-Xylulose 5-phosphate <=> D-Ribulose 5-phosphate. Reaction R01529 (rpe), as in step 4 of module M00004.
14) D-Ribulose 5-phosphate => D-Ribulose 1,5-bisphosphate. Reaction R01523. No gene is listed for this step.

[Further reactions]
Acetyl-CoA => Malonyl-CoA. ATP + Acetyl-CoA + HCO3- <=> ADP + Orthophosphate + Malonyl-CoA (R00742, EC 6.4.1.2). Catalysed by acetyl-CoA/propionyl-CoA/long-chain acyl-CoA carboxylase, biotin carboxylase, biotin carboxyl carrier protein: CP162_02605.
Phosphoenolpyruvate => Oxaloacetate. Orthophosphate + Oxaloacetate <=> H2O + Phosphoenolpyruvate + CO2 (R00345, EC 4.1.1.31). Catalysed by phosphoenolpyruvate carboxylase: CP162_05560.
(2S)-Ethylmalonyl-CoA <=> (2R)-Ethylmalonyl-CoA (R09979, EC 5.1.99.1). Catalysed by methylmalonyl-CoA/ethylmalonyl-CoA epimerase: mce.
Pyruvate => Oxaloacetate. ATP + Pyruvate + HCO3- <=> ADP + Orthophosphate + Oxaloacetate (R00344, EC 6.4.1.1). Catalysed by pyruvate carboxylase: CP162_02590.
Hydrogen peroxide => Oxygen. 2 Hydrogen peroxide <=> Oxygen + 2 H2O (R00009, EC 1.11.1.6). Catalysed by catalase: CP162_01020.
Glycine => L-Serine. 5,10-Methylenetetrahydrofolate + Glycine + H2O <=> Tetrahydrofolate + L-Serine (R00945, EC 2.1.2.1). Catalysed by glycine hydroxymethyltransferase: CP162_03715.
Formate + Tetrahydrofolate => 10-Formyltetrahydrofolate. Tetrahydrofolate + Formate + ATP <=> ADP + Orthophosphate + 10-Formyltetrahydrofolate (R00943, EC 6.3.4.3). Catalysed by formate--tetrahydrofolate ligase: CP162_05870.
10-Formyltetrahydrofolate => 5,10-Methenyltetrahydrofolate. 5,10-Methenyltetrahydrofolate + H2O <=> 10-Formyltetrahydrofolate + H+ (R01655, EC 3.5.4.9). Catalysed by methylenetetrahydrofolate dehydrogenase (NADP+) / methenyltetrahydrofolate cyclohydrolase: CP162_02450.
5,10-Methenyltetrahydrofolate => 5,10-Methylenetetrahydrofolate. 5,10-Methylenetetrahydrofolate + NADP+ <=> 5,10-Methenyltetrahydrofolate + NADPH (R01220, EC 1.5.1.5). Catalysed by methylenetetrahydrofolate dehydrogenase (NADP+) / methenyltetrahydrofolate cyclohydrolase: CP162_02450.
5,10-Methylenetetrahydrofolate => 5-Methyltetrahydrofolate. 5-Methyltetrahydrofolate + NAD+ <=> 5,10-Methylenetetrahydrofolate + NADH + H+ (R07168, EC 1.5.1.54). Catalysed by methylenetetrahydrofolate reductase (NADH): CP162_04025.
D-Ribose 5-phosphate <=> 5-Phospho-alpha-D-ribose 1-diphosphate. ATP + D-Ribose 5-phosphate <=> AMP + 5-Phospho-alpha-D-ribose 1-diphosphate (R01049, EC 2.7.6.1). Catalysed by ribose-phosphate pyrophosphokinase: CP162_03595.
(Z)-But-2-ene-1,2,3-tricarboxylate <=> (2S,3R)-3-Hydroxybutane-1,2,3-tricarboxylate. (2S,3R)-3-Hydroxybutane-1,2,3-tricarboxylate <=> (Z)-But-2-ene-1,2,3-tricarboxylate + H2O (R04425, EC 4.2.1.99). Catalysed by aconitate hydratase A / 2-methylisocitrate dehydratase: acnA.
Pyruvate => Acetyl-CoA. Pyruvate + CoA + NAD+ <=> Acetyl-CoA + CO2 + NADH + H+ (R00209, EC 1.2.1.104). Catalysed by pyruvate dehydrogenase E1 component: aceE (CP162_07660); dihydrolipoyl dehydrogenase: lpdA; pyruvate dehydrogenase E2 component (dihydrolipoyllysine-residue acetyltransferase): sucB (CP162_03885).
2-Oxoglutarate => Succinyl-CoA. 2-Oxoglutarate + CoA + NAD+ <=> Succinyl-CoA + CO2 + NADH + H+ (R08549, EC 1.2.1.105). Catalysed by dihydrolipoyl dehydrogenase: lpdA; multifunctional 2-oxoglutarate metabolism enzyme: CP162_07105.
alpha-D-Glucose 6-phosphate <=> beta-D-Fructose 6-phosphate (R02740, EC 5.3.1.9). Catalysed by glucose-6-phosphate isomerase: CP162_03270.
L-Serine => Ammonia + Pyruvate. L-Serine <=> Pyruvate + Ammonia (R00220, EC 4.3.1.17). Catalysed by L-serine dehydratase: CP162_01960, CP162_05290.
D-Gluconic acid => 6-Phospho-D-gluconate. ATP + D-Gluconic acid <=> ADP + 6-Phospho-D-gluconate (R01737, EC 2.7.1.12). Catalysed by gluconokinase: CP162_00845.

[Modules complete in this genome]
Serine biosynthesis, glycerate-3P => serine (M00020)
Cysteine biosynthesis, serine => cysteine (M00021)
Citrate cycle, first carbon oxidation, oxaloacetate => 2-oxoglutarate (M00010)
Citrate cycle, second carbon oxidation, 2-oxoglutarate => oxaloacetate (M00011)
Glycolysis, core module involving three-carbon compounds (M00002)
Pentose phosphate pathway (Pentose phosphate cycle) (M00004)
PRPP biosynthesis, ribose-5P => PRPP (M00005)
Pentose phosphate pathway, oxidative phase, glucose-6P => ribulose-5P (M00006)
Glycolysis (Embden-Meyerhof pathway), glucose => pyruvate (M00001)
Pentose phosphate pathway, non-oxidative phase, fructose-6P => ribose-5P (M00007)
Citrate cycle (TCA cycle, Krebs cycle) (M00009)
Propanoyl-CoA metabolism, propanoyl-CoA => succinyl-CoA (M00741)
Glycine cleavage system (M00621)
Phosphate acetyltransferase-acetate kinase pathway, acetyl-CoA => acetate (M00579)
CAM (Crassulacean acid metabolism), dark (M00168)
Pyruvate oxidation, pyruvate => acetyl-CoA (M00307)
